A KEGG organism pathway
Organism: Wigglesworthia glossinidia endosymbiont of Glossina brevipalpis (Prokaryotes > Bacteria > Enterobacteria > Wigglesworthia)
Projected from a reference pathway through KEGG orthologs, so not all of it need apply to this organism.

[Genes]
* secE: Protein fate [K03073]
* secG: Protein fate [K03075]
* prlA: Protein fate [K03076]
* yajC: Protein fate [K03210]
* yidC: Unknown function [K03217]
* secA: Protein fate [K03070; EC 7.4.2.8]
* ftsY: Cellular processes [K03110]
* ffh: Protein fate [K03106; EC 3.6.5.4]

This pathway is Bacterial secretion system - Wigglesworthia glossinidia endosymbiont of Glossina brevipalpis.
KEGG pathway wbr03070
Class: Environmental Information Processing > Membrane transport
